# Riboflavin metabolism - Salmonella enterica subsp. enterica serovar Paratyphi A ATCC9150
KEGG pathway spt00740
Organism: Salmonella enterica subsp. enterica serovar Paratyphi A ATCC9150 (Prokaryotes > Bacteria > Enterobacteria > Salmonella)
Projected from a reference pathway through KEGG orthologs, so not all of it need apply to this organism.
Class: Metabolism > Metabolism of cofactors and vitamins

Riboflavin biosynthesis, plants and bacteria, GTP => riboflavin/FMN/FAD (module M00125, complete in this genome):
Step 1: GTP => 2,5-Diamino-6-(5-phospho-D-ribosylamino)pyrimidin-4(3H)-one. GTP + 4 H2O <=> Formate + 2,5-Diamino-6-(5-phospho-D-ribosylamino)pyrimidin-4(3H)-one + 2 Orthophosphate (R00425, EC 3.5.4.25). Catalysed by GTP cyclohydrolase II: ribA (SPA1165).
Step 2: 2,5-Diamino-6-(5-phospho-D-ribosylamino)pyrimidin-4(3H)-one => 5-Amino-6-(5'-phosphoribosylamino)uracil. 2,5-Diamino-6-(5-phospho-D-ribosylamino)pyrimidin-4(3H)-one + H2O <=> 5-Amino-6-(5'-phosphoribosylamino)uracil + Ammonia (R03459, EC 3.5.4.26). Catalysed by diaminohydroxyphosphoribosylaminopyrimidine deaminase / 5-amino-6-(5-phosphoribosylamino)uracil reductase: ribD (SPA2307).
Step 3: 5-Amino-6-(5'-phosphoribosylamino)uracil => 5-Amino-6-(5'-phospho-D-ribitylamino)uracil. 5-Amino-6-(5'-phospho-D-ribitylamino)uracil + NADP+ <=> 5-Amino-6-(5'-phosphoribosylamino)uracil + NADPH + H+ (R03458, EC 1.1.1.193). Catalysed by diaminohydroxyphosphoribosylaminopyrimidine deaminase / 5-amino-6-(5-phosphoribosylamino)uracil reductase: ribD.
Step 4: 5-Amino-6-(5'-phospho-D-ribitylamino)uracil => 5-Amino-6-(1-D-ribitylamino)uracil. 5-Amino-6-(5'-phospho-D-ribitylamino)uracil + H2O <=> 5-Amino-6-(1-D-ribitylamino)uracil + Orthophosphate (R07280, EC 3.1.3.104). Catalysed by FMN hydrolase / 5-amino-6-(5-phospho-D-ribitylamino)uracil phosphatase: SPA1895; FMN hydrolase / 5-amino-6-(5-phospho-D-ribitylamino)uracil phosphatase: yigB (SPA3791).
Step 5: New starting compound: D-Ribulose 5-phosphate => L-3,4-Dihydroxybutan-2-one 4-phosphate. D-Ribulose 5-phosphate <=> L-3,4-Dihydroxybutan-2-one 4-phosphate + Formate (R07281, EC 4.1.99.12). Catalysed by 3,4-dihydroxy 2-butanone 4-phosphate synthase: ribB (SPA3063).
Step 6: 5-Amino-6-(1-D-ribitylamino)uracil + L-3,4-Dihydroxybutan-2-one 4-phosphate => 6,7-Dimethyl-8-(D-ribityl)lumazine. 5-Amino-6-(1-D-ribitylamino)uracil + L-3,4-Dihydroxybutan-2-one 4-phosphate <=> 6,7-Dimethyl-8-(D-ribityl)lumazine + 2 H2O + Orthophosphate (R04457, EC 2.5.1.78). Catalysed by 6,7-dimethyl-8-ribityllumazine synthase: ribH (SPA2306).
Step 7: 6,7-Dimethyl-8-(D-ribityl)lumazine => Riboflavin. 2 6,7-Dimethyl-8-(D-ribityl)lumazine <=> Riboflavin + 5-Amino-6-(1-D-ribitylamino)uracil (R00066, EC 2.5.1.9). Catalysed by riboflavin synthase: ribE (SPA1427).
Step 8: Riboflavin => FMN. ATP + Riboflavin <=> ADP + FMN (R00549, EC 2.7.1.26). Catalysed by riboflavin kinase / FMN adenylyltransferase: ribF (SPA0046).
Step 9: FMN => FAD. ATP + FMN <=> Diphosphate + FAD (R00161, EC 2.7.7.2). Catalysed by riboflavin kinase / FMN adenylyltransferase: ribF.

Further reactions:
- FMN => Riboflavin. FMN + H2O <=> Riboflavin + Orthophosphate (R00548, EC 3.1.3.102, 3.1.3.2). Catalysed by acid phosphatase (class B): aphA (SPA4066); acid phosphatase (class A): phoN (SPA4136); FMN hydrolase / 5-amino-6-(5-phospho-D-ribitylamino)uracil phosphatase: SPA1895; FMN hydrolase / 5-amino-6-(5-phospho-D-ribitylamino)uracil phosphatase: yigB.
- Riboflavin => Reduced riboflavin. Reduced riboflavin + NADP+ <=> Riboflavin + NADPH + H+ (R05707, EC 1.5.1.41). Catalysed by NAD(P)H-flavin reductase: ubiB (SPA3820).
- FMN => Reduced FMN. Reduced FMN + NAD+ <=> FMN + NADH + H+ (R05705, EC 1.5.1.36, 1.5.1.41). Catalysed by flavin reductase (NADH): hpaC (SPA1752); NAD(P)H-flavin reductase: ubiB.
- Dimethylallyl phosphate + Reduced FMN => Prenylated FMNH2. Dimethylallyl phosphate + Reduced FMN <=> Prenylated FMNH2 + Orthophosphate (R11225, EC 2.5.1.129). Catalysed by flavin prenyltransferase: ubiX (SPA0508).
- Riboflavin => Reduced riboflavin. Reduced riboflavin + NAD+ <=> Riboflavin + NADH + H+ (R09750, EC 1.5.1.36, 1.5.1.41). Catalysed by flavin reductase (NADH): hpaC; NAD(P)H-flavin reductase: ubiB.
- FAD => FADH2. FADH2 + NAD+ <=> FAD + NADH + H+ (R09748, EC 1.5.1.36). Catalysed by flavin reductase (NADH): hpaC.
- Dimethylallyl diphosphate => Dimethylallyl phosphate. Dimethylallyl diphosphate + H2O <=> Dimethylallyl phosphate + Orthophosphate (R12896, EC 3.6.1.-). Catalysed by ADP-ribose diphosphatase: yqiE (SPA3054); phosphatase NudJ: ymfB (SPA1615).
- Prenol => Dimethylallyl phosphate. Prenol + ATP <=> Dimethylallyl phosphate + ADP (R12897, EC 2.7.1.-). Catalysed by hydroxyethylthiazole kinase: thiM (SPA0705).

Modules complete in this genome:
- Riboflavin biosynthesis, plants and bacteria, GTP => riboflavin/FMN/FAD (M00125)
